faecalibacterium_taiwanense (brovolia/bacmodel): L-histidine biosynthesis
Organism: Faecalibacterium taiwanense
11 reactions and 8 genes.

- ATP + PRPP → PPi + H+ + Phosphoribosyl-ATP in the cytosol. 1-(5-phospho-D-ribosyl)-ATP:diphosphate phospho-alpha-D-ribosyl-transferase (EC 2.4.2.17), encoded by scaffold4_size319973_138.
- H2O + Phosphoribosyl-ATP → PPi + 2 H+ + Phosphoribosyl-AMP in the cytosol. Phosphoribosyl-ATP pyrophosphohydrolase (EC 3.6.1.31), encoded by scaffold4_size319973_131.
- H2O + Phosphoribosyl-AMP ⇌ phosphoribosylformiminoaicar-phosphate in the cytosol. 1-(5-phospho-D-ribosyl)-AMP 1,6-hydrolase (EC 3.5.4.19), encoded by scaffold4_size319973_131.
- H+ + phosphoribosylformiminoaicar-phosphate ⇌ phosphoribulosylformimino-AICAR-phosphate in the cytosol. N-(5'-Phospho-D-ribosylformimino)-5-amino-1- (5''-phospho-D-ribosyl)-4-imidazolecarboxamide ketol-isomerase (EC 5.3.1.16), encoded by scaffold4_size319973_133.
- 2 H+ + L-Glutamate + D-erythro-imidazol-glycerol-phosphate + AICAR ⇌ L-Glutamine + phosphoribulosylformimino-AICAR-phosphate in the cytosol. Imidazole-glycerol-3-phosphate synthase (EC 4.3.2.10), encoded by scaffold4_size319973_132.
- H2O + L-histidinol-phosphate → Phosphate + L-Histidinol in the cytosol. L-Histidinol-phosphate phosphohydrolase (EC 3.1.3.15), encoded by scaffold4_size319973_130.
- H2O + 2 NAD + L-Histidinol → 3 H+ + 2 NADH + L-Histidine in the cytosol. L-Histidinol:NAD+ oxidoreductase (EC 1.1.1.23), encoded by scaffold4_size319973_137.
- NAD + L-Histidinol ⇌ H+ + NADH + L-Histidinal in the cytosol. L-Histidinol:NAD+ oxidoreductase (EC 1.1.1.23), encoded by scaffold4_size319973_137.
- H2O + NAD + L-Histidinal → 2 H+ + NADH + L-Histidine in the cytosol. L-Histidinal:NAD+ oxidoreductase (EC 1.1.1.23), encoded by scaffold4_size319973_137.
- 2-Oxoglutarate + L-histidinol-phosphate ⇌ L-Glutamate + imidazole acetol-phosphate in the cytosol. 5-Amino-2-oxopentanoate:2-oxoglutarate aminotransferase (EC 2.6.1.9), encoded by scaffold4_size319973_136.
- D-erythro-imidazol-glycerol-phosphate → H2O + imidazole acetol-phosphate in the cytosol. D-erythro-1-(Imidazol-4-yl)glycerol 3-phosphate hydro-lyase (EC 4.2.1.19), encoded by scaffold4_size319973_135.